One subsystem of 43771.9 (emmamglass/PATHGENN), a genome-scale metabolic model of Corynebacterium urealyticum: 4 reactions and 6 genes.
The model file names no subsystems; reactions are grouped by the subsystem or pathway that their identifiers have in BiGG, VMH, KEGG or MetaCyc, so a group may be only a fragment of its pathway.
Gene identifiers with a prefix, such as cur:cu0667, appear to be sequence matches in KEGG and can belong to other species.

1. Cytosol Aminopeptidase, EC 3.4.11.1, 3.4.11.2, 3.4.11.23
   R-S-Cysteinylglycine + H2O ⇌ R-S-Alanine + Glycine  (cytosol)
   Genes: cur:cu0667 or cur:cu1245 or cur:cu1384

2. L-cysteinylglycine dipeptidase, EC 3.4.11.1, 3.4.11.2, 3.4.11.23
   Cys-Gly + H2O ⇌ Glycine + L-Cysteine  (cytosol)
   Genes: cur:cu0667 or cur:cu1245 or cur:cu1384

3. Gamma-Glutamylcysteine Synthetase, EC 6.3.2.2
   ATP + L-Glutamate + L-Cysteine → gamma-Glutamylcysteine + ADP + Phosphate + H+  (cytosol)
   Genes: cur:cu1720 or rav:AAT18_12605

4. Isocitrate Dehydrogenase (Nadp+), EC 1.1.1.42
   NADP + Isocitrate → NADPH + CO2 + 2-Oxoglutarate  (cytosol)
   Genes: cur:cu0425

Subsystem: Glutathione metabolism